Cardiolipin Biosynthesis CL(i-12:0/i-12:0/18:0/21:0) (SMP0553964)

Organism: Bos taurus
Category: Metabolite Pathway / Metabolic
Propagated by homology from SMP0375933

Description:
Cardiolipin (CL) is an important component of the inner mitochondrial membrane where it constitutes about 20% of the total lipid composition. It is essential for the optimal function of numerous enzymes that are involved in mitochondrial energy metabolism (Wikipedia). Cardiolipin biosynthesis occurs mainly in the mitochondria, but there also exists an alternative synthesis route for CDP-diacylglycerol that takes place in the endoplasmic reticulum. This second route may supplement this pathway. All membrane-localized enzymes are coloured dark green in the image. First, dihydroxyacetone phosphate (or glycerone phosphate) from glycolysis is used by the cytosolic enzyme glycerol-3-phosphate dehydrogenase [NAD(+)] to synthesize sn-glycerol 3-phosphate. Second, the mitochondrial outer membrane enzyme glycerol-3-phosphate acyltransferase esterifies an acyl-group to the sn-1 position of sn-glycerol 3-phosphate to form 1-acyl-sn-glycerol 3-phosphate (lysophosphatidic acid or LPA). Third, the enzyme 1-acyl-sn-glycerol-3-phosphate acyltransferase converts LPA into phosphatidic acid (PA or 1,2-diacyl-sn-glycerol 3-phosphate) by esterifying an acyl-group to the sn-2 position of the glycerol backbone. PA is then transferred to the inner mitochondrial membrane to continue cardiolipin synthesis. Fourth, magnesium-dependent phosphatidate cytidylyltransferase catalyzes the conversion of PA into CDP-diacylglycerol. Fifth, CDP-diacylglycerol--glycerol-3-phosphate 3-phosphatidyltransferase synthesizes phosphatidylglycerophosphate (PGP). Sixth, phosphatidylglycerophosphatase and protein-tyrosine phosphatase dephosphorylates PGP to form phosphatidylglycerol (PG). Last, cardiolipin synthase catalyzes the synthesis of cardiolipin by transferring a phosphatidyl group from a second CDP-diacylglycerol to PG. It requires a divalent metal cation cofactor.

Reactions among these elements:
1. Dihydroxyacetone phosphate + NADH => Glycerol 3-phosphate + NAD; catalysed by Glycerol-3-phosphate dehydrogenase [NAD(+)], cytoplasmic (GPD1)
2. Isododecanoyl-CoA + Glycerol 3-phosphate => Coenzyme A + LysoPA(i-12:0/0:0); catalysed by Glycerol-3-phosphate acyltransferase
3. LysoPA(i-12:0/0:0) + Isododecanoyl-CoA => PA(i-12:0/i-12:0) + Coenzyme A; catalysed by 1-Acyl-sn-glycerol-3-phosphate acyltransferase epsilon
4. Cytidine triphosphate + PA(i-12:0/i-12:0) => Pyrophosphate + CDP-DG(i-12:0/i-12:0); catalysed by Phosphatidate cytidylyltransferase 2
5. CDP-DG(i-12:0/i-12:0) + Glycerol 3-phosphate => PGP(i-12:0/i-12:0) + Cytidine monophosphate; catalysed by CDP-diacylglycerol--glycerol-3-phosphate 3-phosphatidyltransferase, mitochondrial

Proteins:
Glycerol-3-phosphate dehydrogenase [NAD(+)], cytoplasmic (GPD1, Q5EA88); Glycerol-3-phosphate dehydrogenase [NAD(+)], cytoplasmic (GPD1, Q2HJE6); Phosphatidate cytidylyltransferase 2 (CDS2, A0JNC1); CDP-diacylglycerol--glycerol-3-phosphate 3-phosphatidyltransferase, mitochondrial (PGS1, Q2KJ28); Glycerol-3-phosphate acyltransferase; 1-Acyl-sn-glycerol-3-phosphate acyltransferase epsilon; Phosphatidylglycerophosphatase and protein-tyrosine phosphatase 1; Cardiolipin synthase

Genes in the diagram:
GPAM, AGPAT4, PTPMT1, CRLS1

Metabolites:
CDP-DG(i-12:0/i-12:0); Coenzyme A; Cytidine monophosphate; Cytidine triphosphate; Dihydroxyacetone phosphate; Glycerol 3-phosphate; Hydrogen Ion; Isododecanoyl-CoA; LysoPA(i-12:0/0:0); NAD; NADH; PA(i-12:0/i-12:0); PG(16:0/16:0); PGP(i-12:0/i-12:0); Phosphate; Pyrophosphate; Water

References:
PMID 16305752, PMID 16276094, PMID 19393038